Cardiolipin Biosynthesis CL(10:0/16:0/18:0/24:1(11Z)) (PW005231)

Organism: Saccharomyces cerevisiae S288C
Source: YMDB

Metabolites:
Coenzyme A; Glycerol 3-phosphate; Pyrophosphate; LPA(16:0/0:0); Cytidine triphosphate; Palmityl-CoA; Dihydroxyacetone phosphate; Cytidine monophosphate; NADPH; NADP; hexadec-2-enoyl-CoA; palmitoyl-CoA; hydron; water; phosphate; PA(16:0/16:1(9Z)); CL(10:0/16:0/18:0/24:1(11Z)); 1-MLCL(0:0/10:0/16:0/18:0); 2-MLCL(10:0/16:0/18:0/0:0); CDP-DG(10:0/16:0); CDP-DG(18:0/24:1(11Z)); PA(10:0/16:0); PGP(16:0/16:0); PG(16:0/16:0); Glycerone phosphate